A KEGG organism pathway
Organism: Aggregatibacter actinomycetemcomitans HK1651 (Prokaryotes > Bacteria > other Gammaproteobacteria > Aggregatibacter)
The steps and any description are KEGG's general ones. This genome's genes are matched to them by orthology.

[Reactions]
* L-Leucine <=> 4-Methyl-2-oxopentanoate. L-Leucine + 2-Oxoglutarate <=> 4-Methyl-2-oxopentanoate + L-Glutamate (R01090, EC 2.6.1.42). Catalysed by branched-chain amino acid aminotransferase: CF65_01796.
* Enzyme N6-(dihydrolipoyl)lysine => Enzyme N6-(lipoyl)lysine. Enzyme N6-(dihydrolipoyl)lysine + NAD+ <=> Enzyme N6-(lipoyl)lysine + NADH + H+ (R07618, EC 1.8.1.4). Catalysed by dihydrolipoyl dehydrogenase: CF65_01988.
* Acetyl-CoA <=> Acetoacetyl-CoA. 2 Acetyl-CoA <=> CoA + Acetoacetyl-CoA (R00238, EC 2.3.1.9). Catalysed by acetyl-CoA C-acetyltransferase: CF65_00377.
* L-Valine <=> 3-Methyl-2-oxobutanoic acid. L-Valine + 2-Oxoglutarate <=> 3-Methyl-2-oxobutanoic acid + L-Glutamate (R01214, EC 2.6.1.42). Catalysed by branched-chain amino acid aminotransferase: CF65_01796.
* 2-Methyl-3-oxopropanoate => Propanoyl-CoA. 2-Methyl-3-oxopropanoate + CoA + NAD+ <=> Propanoyl-CoA + CO2 + NADH + H+ (R00922, EC 1.2.1.27). Catalysed by malonate-semialdehyde dehydrogenase (acetylating) / methylmalonate-semialdehyde dehydrogenase: CF65_02790.
* L-Isoleucine <=> (S)-3-Methyl-2-oxopentanoic acid. L-Isoleucine + 2-Oxoglutarate <=> (S)-3-Methyl-2-oxopentanoic acid + L-Glutamate (R02199, EC 2.6.1.42). Catalysed by branched-chain amino acid aminotransferase: CF65_01796.

This pathway is Valine, leucine and isoleucine degradation - Aggregatibacter actinomycetemcomitans HK1651.
KEGG pathway aah00280
Class: Metabolism > Amino acid metabolism
